Lactobacillus bifermentans DSM 20003 (Tjmoutinho/Lactobacillus): Glycerolipid metabolism
Organism: Loigolactobacillus bifermentans DSM 20003
3 reactions and 10 genes.
The model file names no subsystems; reactions are grouped by the subsystem or pathway that their identifiers have in BiGG, VMH, KEGG or MetaCyc, so a group may be only a fragment of its pathway.

1. ATP:glycerol 3-phosphotransferase (rxn00615_c), EC 2.7.1.30
   ATP + Glycerol <-> ADP + H+ + Glycerol-3-phosphate  (cytosol)
   Genes: 1423726_._3_._peg_._1499

2. Glycerol:NAD+ oxidoreductase (rxn00763_c), EC 1.1.1.-, 1.1.1.1, 1.1.1.21
   NAD + Glycerol <-> NADH + H+ + D-Glyceraldehyde  (cytosol)
   Genes: 1423726_._3_._peg_._1083 or 1423726_._3_._peg_._1132 or 1423726_._3_._peg_._1268 or 1423726_._3_._peg_._1977 or 1423726_._3_._peg_._2271 or 1423726_._3_._peg_._2561 or 1423726_._3_._peg_._3009 or 1423726_._3_._peg_._3155

3. propane-1,3-diol:NAD+ 1-oxidoreductase (rxn02235_c), EC 1.1.1.202
   NAD + 1,3-Propanediol <-> NADH + H+ + 3-Hydroxypropanal  (cytosol)
   Genes: 1423726_._3_._peg_._143 or 1423726_._3_._peg_._143